Alanine, aspartate and glutamate metabolism in Bacteroidales bacterium UBA3742
Subsystem of 1950508.0 (lanl/friendlyNets), a genome-scale metabolic model of Bacteroidales bacterium UBA3742. It holds 15 reactions and 34 genes.
The model file names no subsystems; reactions are grouped by the subsystem or pathway that their identifiers have in BiGG, VMH, KEGG or MetaCyc, so a group may be only a fragment of its pathway.

1. Carbon-dioxide:ammonia ligase (ADP-forming,carbamate-phosphorylating), EC 6.3.4.16, 6.3.4.16-
   H2O + 2 ATP + CO2 + NH3 => Carbamoylphosphate + 2 ADP + Phosphate + 3 H+  (cytosol)
   Genes: MDA3824074.1

2. L-Aspartic acid:oxygen oxidoreductase (deaminating), EC 1.4.3.16, 1.4.3.2
   O2 + H2O + L-Aspartate => NH3 + H2O2 + Oxaloacetate  (cytosol)
   Genes: MDA3821630.1

3. L-Aspartate:2-oxoglutarate aminotransferase, EC 2.6.1.1
   2-Oxoglutarate + L-Aspartate <=> L-Glutamate + Oxaloacetate  (cytosol)
   Genes: MDA3822696.1 or MDA3823045.1

4. L-Alanine:2-oxoglutarate aminotransferase, EC 2.6.1.2
   2-Oxoglutarate + L-Alanine <=> Pyruvate + L-Glutamate  (cytosol)
   Genes: MDA3823383.1 or MDA3823790.1

5. L-glutamine:D-fructose-6-phosphate isomerase (deaminating), EC 2.6.1.16
   L-Glutamine + D-fructose-6-phosphate <=> L-Glutamate + D-Glucosamine phosphate  (cytosol)
   Genes: MDA3821083.1

6. L-Glutamate:ammonia ligase (ADP-forming), EC 6.3.1.2
   ATP + NH3 + L-Glutamate => ADP + Phosphate + L-Glutamine + H+  (cytosol)
   Genes: MDA3821444.1 or MDA3823960.1 or MDA3823740.1

7. L-aspartate:L-glutamine amido-ligase (AMP-forming), EC 6.3.5.4
   L-Glutamine + H2O + ATP + L-Aspartate => L-Asparagine + PPi + AMP + L-Glutamate + 2 H+  (cytosol)
   Genes: MDA3823142.1 or MDA3824170.1

8. L-Glutamate:NADP+ oxidoreductase (deaminating), EC 1.4.1.3, 1.4.1.4
   H2O + NADP + L-Glutamate <=> NADPH + NH3 + 2-Oxoglutarate + H+  (cytosol)
   Genes: MDA3821097.1 or MDA3823919.1 or MDA3822996.1 or MDA3824168.1 or MDA3824169.1 or MDA3821030.1 or MDA3822205.1 or MDA3822997.1 or MDA3823411.1

9. L-Glutamate:NADP+ oxidoreductase (transaminating), EC 1.4.1.13
   NADP + 2 L-Glutamate <=> NADPH + 2-Oxoglutarate + L-Glutamine + H+  (cytosol)
   Genes: (MDA3822996.1 or MDA3824168.1) and (MDA3824169.1 or MDA3821030.1 or MDA3822205.1 or MDA3822997.1 or MDA3823411.1)

10. L-Glutamine amidohydrolase, EC 3.5.1.2, 3.5.1.38, 6.3.5.4
   H2O + L-Glutamine => NH3 + L-Glutamate  (cytosol)
   Genes: MDA3822025.1 or MDA3822547.1 or MDA3821817.1 or MDA3821499.1 or MDA3823708.1 or MDA3824177.1

11. L-Asparagine amidohydrolase, EC 3.5.1.1, 3.5.1.38
   H2O + L-Asparagine => NH3 + L-Aspartate  (cytosol)
   Genes: MDA3821099.1

12. L-Aspartate:ammonia ligase (AMP-forming), EC 6.3.1.1, 6.3.5.4
   ATP + NH3 + L-Aspartate => PPi + AMP + 2 H+ + L-Asparagine  (cytosol)
   Genes: MDA3822341.1 or MDA3824229.1 or MDA3823131.1

13. aspartate racemase, EC 5.1.1.13
   L-Aspartate <=> D-Aspartate  (cytosol)
   Genes: MDA3821612.1

14. L-Citrulline:L-aspartate ligase (AMP-forming), EC 6.3.4.5
   ATP + L-Aspartate + Citrulline => PPi + AMP + 2 H+ + L-Argininosuccinate  (cytosol)
   Genes: MDA3822489.1

15. 2-(Nomega-L-arginino)succinate arginine-lyase (fumarate-forming), EC 4.3.2.1
   L-Argininosuccinate <=> L-Arginine + Fumarate  (cytosol)
   Genes: MDA3822492.1